Thiamine metabolism in Enterococcus faecium UAA407
Subsystem of AGORA2 Enterococcus faecium UAA407, a genome-scale metabolic model of Enterococcus faecium UAA407, version 2.01. It holds 5 reactions and 6 genes.

- 4-Amino-5-hydroxymethyl-2-methylpyrimidine + ATP → 4-Amino-2-methyl-5-phosphomethylpyrimidine + ADP + H+ in the cytosol. hydroxymethylpyrimidine kinase (ATP) (EC 2.7.1.49), encoded by UIS_RS16975.
- 4-Amino-2-methyl-5-phosphomethylpyrimidine + ATP → 2-Methyl-4-amino-5-hydroxymethylpyrimidine diphosphate + ADP in the cytosol. phosphomethylpyrimidine kinase (EC 2.7.4.7), encoded by 1158636.3.2338_18.peg.
- Adenylyl-[ThiS protein] + S-sulfanylcysteine-[IscS protein] + NADPH ⇌ AMP + HS-[IscS protein] + NADP+ + Thiocarboxy-[ThiS protein] in the cytosol. tRNA uracil 4-sulfurtransferase, encoded by 1158636.3.1296_15.peg.
- ATP + L-cysteine + 1-deoxy-D-xylulose 5-phosphate + L-tyrosine → 4-Hydroxy-benzyl alcohol + 4-Methyl-5-(2-phosphoethyl)-thiazole + L-alanine + AMP + CO2 + H2O + H+ + Diphosphate in the cytosol. thiazole phosphate synthesis, encoded by unknown genes and (UIS_RS12035 or UIS_RS08970) and unknown genes.
- ATP + Thiamin → AMP + H+ + Thiamine diphosphate in the cytosol. Thiamin Pyrophosphokinase (Ec 2.7.6.2), encoded by UIS_RS06605.